SRR9222112.asm1 (Gibbons-Lab/2021_microbiome_course_data): Redox Metabolism
Organism: an organism or community that the file does not name
4 reactions and 4 genes.
The model file names no subsystems; reactions are grouped by the subsystem or pathway that their identifiers have in BiGG, VMH, KEGG or MetaCyc, so a group may be only a fragment of its pathway.

reaction | equation | compartment | EC | gene rule | PMID
Aldehyde dehydrogenase  formaldehyde  NAD | Formaldehyde + H2O + NAD+ -> Formate + 2 H+ + NADH | cytosol | 1.2.1.46 | k79_32_101 | -
Nitronate Monooxygenase | Ethanolamine + Reduced FMN + O2 -> Acetaldehyde + FMN C17H19N4O9P + Nitrite + 6 H+ | cytosol | - | k79_122_121 | -
CMCBTFL | Carboxymycobactin T (R=8 carbon, final carbon is carboxyl group) [cytosol] + Iron (Fe3+) [extracellular space] -> Iron(III) chelated carboxymycobactin T (R=8 carbon, final carbon is carboxyl group) [cytosol] | several | - | k79_106_15 and k79_111_10 | -
CMCBTFU | Iron(III) chelated carboxymycobactin T (R=8 carbon, final carbon is carboxyl group) -> Carboxymycobactin T (R=8 carbon, final carbon is carboxyl group) + Iron (Fe3+) + H+ | cytosol | - | k79_106_15 and k79_111_10 | -